Path2Models BMID000000142390: Tryptophan metabolism
Organism: Escherichia coli str. K-12 substr. MDS42
6 reactions and 8 genes.
The model assigns no subsystems; reactions are grouped by the KEGG pathway of their KEGG reaction, so a group may be only a fragment of its pathway. Arrows are two-way because the pipeline did not curate directions.

- H2O + crotonoyl-CoA(4-) <=> (S)-3-hydroxybutanoyl-CoA(4-) in the intracellular. (S)-3-Hydroxybutanoyl-CoA hydro-lyase (EC 4.2.1.-, 4.2.1.116, 4.2.1.17, 4.2.1.55), encoded by ECMDS42_1912 or ECMDS42_3284.
- H(+) + NADH(2-) + acetoacetyl-CoA(4-) <=> (S)-3-hydroxybutanoyl-CoA(4-) + NAD(+) in the intracellular. (S)-3-Hydroxybutanoyl-CoA:NAD+ oxidoreductase (EC 1.1.1.157, 1.1.1.211, 1.1.1.35), encoded by ECMDS42_1912 or ECMDS42_3284.
- CoA + 2-oxoadipate(2-) + NAD(+) <=> NADH(2-) + CO(2) + glutaryl-CoA(5-) in the intracellular. 2-oxoadipate dehydrogenase complex (EC 1.2.1.52, 1.2.4.2, 1.8.1.4, 2.3.1.61), encoded by ECMDS42_0575.
- CoA + acetoacetyl-CoA(4-) <=> 2 acetyl-CoA(4-) in the intracellular. Acetyl-CoA:acetyl-CoA C-acetyltransferase (EC 2.3.1.16, 2.3.1.9), encoded by ECMDS42_1792 or ECMDS42_2352.
- 2 H(+) + 2 hydrogen peroxide + 2 superoxide + Cinnavalininate <=> 2 3-hydroxyanthranilate + 4 dioxygen in the intracellular. R02670 (EC 1.11.1.21, 1.11.1.6), encoded by ECMDS42_1407 or ECMDS42_3380.
- H2O + L-tryptophan zwitterion <=> NH4(+) + pyruvate + indole in the intracellular. L-tryptophan indole-lyase (deaminating; pyruvate-forming) (EC 4.1.99.1), encoded by ECMDS42_3145.